Cardiolipin Biosynthesis CL(16:1(9Z)/18:1(9Z)/18:2(9Z,12Z)/20:0) (SMP0098844, PW099867)

Organism: Drosophila melanogaster
Category: Metabolite Pathway / Metabolic

Summary:
Cardiolipin (CL) is an important component of the inner mitochondrial membrane where it constitutes about 20% of the total lipid composition. It is essential for the optimal function of numerous enzymes that are involved in mitochondrial energy metabolism (Wikipedia). Cardiolipin biosynthesis occurs mainly in the mitochondria, but there also exists an alternative synthesis route for CDP-diacylglycerol that takes place in the endoplasmic reticulum. This second route may supplement this pathway. All membrane-localized enzymes are coloured dark green in the image. First, dihydroxyacetone phosphate (or glycerone phosphate) from glycolysis is used by the cytosolic enzyme glycerol-3-phosphate dehydrogenase [NAD(+)] to synthesize sn-glycerol 3-phosphate. Second, the mitochondrial outer membrane enzyme glycerol-3-phosphate acyltransferase esterifies an acyl-group to the sn-1 position of sn-glycerol 3-phosphate to form 1-acyl-sn-glycerol 3-phosphate (lysophosphatidic acid or LPA). Third, the enzyme 1-acyl-sn-glycerol-3-phosphate acyltransferase converts LPA into phosphatidic acid (PA or 1,2-diacyl-sn-glycerol 3-phosphate) by esterifying an acyl-group to the sn-2 position of the glycerol backbone. PA is then transferred to the inner mitochondrial membrane to continue cardiolipin synthesis. Fourth, magnesium-dependent phosphatidate cytidylyltransferase catalyzes the conversion of PA into CDP-diacylglycerol. Fifth, CDP-diacylglycerol--glycerol-3-phosphate 3-phosphatidyltransferase synthesizes phosphatidylglycerophosphate (PGP). Sixth, phosphatidylglycerophosphatase and protein-tyrosine phosphatase dephosphorylates PGP to form phosphatidylglycerol (PG). Last, cardiolipin synthase catalyzes the synthesis of cardiolipin by transferring a phosphatidyl group from a second CDP-diacylglycerol to PG. It requires a divalent metal cation cofactor.

Steps:
1. NADH + Dihydroxyacetone phosphate + Hydrogen Ion => NAD + Glycerol 3-phosphate; catalysed by Glycerol-3-phosphate dehydrogenase [NAD(+)], cytoplasmic (Gpdh)
2. Palmitoleyl-CoA + Glycerol 3-phosphate => Coenzyme A + LPA(16:1(9Z)/0:0); catalysed by BcDNA.GH07066 (mino)
3. LPA(16:1(9Z)/0:0) + Oleoyl-CoA => PA(16:1(9Z)/18:1(9Z)) + Coenzyme A; catalysed by 1-acyl-sn-glycerol-3-phosphate acyltransferase (Agpat1)
4. Transport: PA(16:1(9Z)/18:1(9Z)) [Mitochondrial Outer Membrane] => PA(16:1(9Z)/18:1(9Z)) [Mitochondrial Inner Membrane]
5. PA(16:1(9Z)/18:1(9Z)) + Cytidine triphosphate => Pyrophosphate + CDP-DG(16:1(9Z)/18:1(9Z)); catalysed by Phosphatidate cytidylyltransferase (CdsA-RA); EC 2.7.7.41
6. Glycerol 3-phosphate + CDP-DG(16:1(9Z)/18:1(9Z)) => Cytidine monophosphate + PGP(16:1(9Z)/18:1(9Z)); catalysed by CDP-diacylglycerol--glycerol-3-phosphate 3-phosphatidyltransferase (PL D); EC 2.7.8.5
7. Water + PGP(16:1(9Z)/18:1(9Z)) => PG(16:1(9Z)/18:1(9Z)) + Phosphate; catalysed by Phosphatidylglycerophosphatase and protein-tyrosine phosphatase 1 (PTPMT1)
8. PG(16:1(9Z)/18:1(9Z)) + CDP-DG(18:2(9Z,12Z)/20:0) => Cytidine monophosphate + CL(16:1(9Z)/18:1(9Z)/18:2(9Z,12Z)/20:0); catalysed by Probable cardiolipin synthase (CMP-forming) (CLS)

Linked pathways:
Glycolysis via Dihydroxyacetone phosphate

Proteins:
Phosphatidate cytidylyltransferase (CdsA-RA, B6IDT4); BcDNA.GH07066 (mino, Q9Y137); 1-acyl-sn-glycerol-3-phosphate acyltransferase (Agpat1, Q9VYJ4); Glycerol-3-phosphate dehydrogenase [NAD(+)], cytoplasmic (Gpdh, Q9VML0); CDP-diacylglycerol--glycerol-3-phosphate 3-phosphatidyltransferase (PL D, Q9VE36); Phosphatidylglycerophosphatase and protein-tyrosine phosphatase 1 (PTPMT1, Q9VCI6); Probable cardiolipin synthase (CMP-forming) (CLS, Q9VBN4)

Metabolites:
CDP-DG(16:1(9Z)/18:1(9Z)); CDP-DG(18:2(9Z,12Z)/20:0); CL(16:1(9Z)/18:1(9Z)/18:2(9Z,12Z)/20:0); Coenzyme A; Cytidine monophosphate; Cytidine triphosphate; Dihydroxyacetone phosphate; Glycerol 3-phosphate; Hydrogen Ion; LPA(16:1(9Z)/0:0); NAD; NADH; Oleoyl-CoA; PA(16:1(9Z)/18:1(9Z)); PG(16:1(9Z)/18:1(9Z)); PGP(16:1(9Z)/18:1(9Z)); Palmitoleyl-CoA; Phosphate; Pyrophosphate; Water

References:
PMID 21676256, PMID 22409430, PMID 21985965, PMID 10731132, PMID 12537568, PMID 12537572